Porphyrin and chlorophyll metabolism in Dehalobacter restrictus
Subsystem of 55583.0 (lanl/friendlyNets), a genome-scale metabolic model of Dehalobacter restrictus. It holds 35 reactions and 28 genes.
The model file names no subsystems; reactions are grouped by the subsystem or pathway that their identifiers have in BiGG, VMH, KEGG or MetaCyc, so a group may be only a fragment of its pathway.

- Cob(I)yrinate diamide + ATP + H+ => Triphosphate + Adenosyl cobyrinate diamide in the cytosol. ATP:cob(I)yrinic acid-a,c-diamide Cobeta-adenosyltransferase (EC 2.5.1.17), encoded by WP_019226068.1.
- 4 H2O + 4 ATP + 4 L-Glutamine + Adenosyl cobyrinate diamide => 4 ADP + 4 Phosphate + 4 L-Glutamate + 4 H+ + Adenosylcobyric acid in the cytosol. adenosylcobyric acid synthase (glutamine-hydrolysing) (EC 6.3.5.10), encoded by WP_019226067.1.
- tRNA-Glu + ATP + L-Glutamate => L-Glutamyl-tRNA-Glu + PPi + AMP + H+ in the cytosol. L-Glutamate:tRNA(Glu) ligase (AMP-forming) (EC 6.1.1.17, 6.1.1.24), encoded by WP_019225192.1 or WP_019225192.1.
- NADPH + H+ + L-Glutamyl-tRNA-Glu <=> NADP + L-Glutamate1-semialdehyde + tRNA-Glu in the cytosol. L-glutamate-semialdehyde: NADP+ oxidoreductase(L-glutamyl-tRNA(Glu)-forming) (EC 1.2.1.70), encoded by WP_019225041.1.
- 5-Aminolevulinate <=> L-Glutamate1-semialdehyde in the cytosol. (S)-4-Amino-5-oxopentanoate 4,5-aminomutase (EC 5.4.3.8), encoded by WP_019225035.1.
- (R)-1-Aminopropan-2-yl phosphate + Adenosylcobyric acid + ATP => Adenosyl cobinamide phosphate + ADP + Phosphate + H+ in the cytosol. adenosylcobyric acid:(R)-1-aminopropan-2-yl phosphate ligase (EC 6.3.1.10), encoded by WP_019226063.1.
- GTP + Adenosyl cobinamide phosphate => Adenosylcobinamide-GDP + PPi + H+ in the cytosol. Adenosyl cobinamide phosphate guanyltransferase (EC 2.7.7.62), encoded by WP_019226059.1.
- alpha-Ribazole + Adenosylcobinamide-GDP <=> Calomide + H+ + GMP in the cytosol. Adenosylcobalamin 5'-phosphate synthase (EC 2.7.8.26), encoded by WP_019226060.1.
- 1-Aminopropan-2-ol + Adenosylcobyric acid <=> H2O + Adenosyl cobinamide in the cytosol. adenosylcobinamide amidohydrolase (EC 3.5.1.90), encoded by WP_025205036.1 or WP_158208533.1 or WP_025205024.1.
- Adenosyl cobinamide + ATP => ADP + H+ + Adenosyl cobinamide phosphate in the cytosol. Adenosyl cobinamide kinase (EC 2.7.1.156), encoded by WP_019226059.1.
- GTP + Adenosyl cobinamide => GDP + H+ + Adenosyl cobinamide phosphate in the cytosol. rxn04413 (EC 2.7.1.156), encoded by WP_019226059.1.
- ATP + 1-Aminopropan-2-ol + Adenosylcobyric acid => ADP + Phosphate + H+ + Adenosyl cobinamide in the cytosol. adenosylcobyric acid:(R)-1-aminopropan-2-ol ligase (ADP-forming) (EC 6.3.1.10), encoded by WP_019226063.1.
- 2 5-Aminolevulinate => 2 H2O + H+ + Porphobilinogen in the cytosol. 5-aminolevulinate hydro-lyase (adding 5-aminolevulinate and cyclizing; porphobilinogen-forming) (EC 4.2.1.24), encoded by WP_025206226.1.
- 4 Porphobilinogen + H2O => Hydroxymethylbilane + 4 NH3 in the cytosol. porphobilinogen:(4-[2-carboxyethyl]-3-[carboxymethyl]pyrrol-2-yl)methyltransferase (hydrolysing) (EC 2.5.1.61, 4.3.1.8), encoded by WP_019225038.1.
- Hydroxymethylbilane <=> UroporphyrinogenIII + H2O in the cytosol. Hydroxymethylbilane hydro-lyase(cyclizing) (EC 4.2.1.75), encoded by WP_019225037.1.
- Precorrin 2 + NAD <=> Sirohydrochlorin + NADH + 2 H+ in the cytosol. S-Adenosyl-L-methionine:uroporphyrin-III C-methyltransferase (EC 1.3.1.76), encoded by WP_019225039.1.
- Co2+ + Sirohydrochlorin <=> Cobalt-precorrin 2 + 2 H+ in the cytosol. sirohydrochlorin cobalt-lyase (EC 4.99.1.3), encoded by WP_019225034.1.
- S-Adenosyl-L-methionine + Cobalt-precorrin 2 <=> Cobalt-factor III + S-Adenosyl-homocysteine + H+ in the cytosol. S-adenosyl-L-methionine:cobalt-factor-II C20-methyltransferase (EC 2.1.1.151), encoded by WP_025206227.1.
- S-Adenosyl-L-methionine + Cobalt-precorrin 4 <=> S-Adenosyl-homocysteine + Cobalt-precorrin 5 + H+ in the cytosol. cobalt-precorrin-4 methyltransferase (EC 2.1.1.133), encoded by WP_020491943.1.
- S-Adenosyl-L-methionine + Cobalt-precorrin 5B <=> Cobalt-precorrin 6 + S-Adenosyl-homocysteine + H+ in the cytosol. S-adenosyl-L-methionine:cobalt-precorrin-5B (C1)-methyltransferase (EC 2.1.1.195), encoded by WP_025206228.1.
- Cobalt-precorrin 3 + S-Adenosyl-L-methionine <=> S-Adenosyl-homocysteine + Cobalt-precorrin 4 in the cytosol. precorrin-3B C17-methyltransferase (EC 2.1.1.131), encoded by WP_158208676.1.
- Cobalt-precorrin 6B + S-Adenosyl-L-methionine <=> S-Adenosyl-homocysteine + H+ + Cobalt-precorrin 7 in the cytosol. rxn07588 (EC 2.1.1.-, 2.1.1.132), encoded by WP_019225033.1.
- S-Adenosyl-L-methionine + Cobalt-precorrin 7 <=> S-Adenosyl-homocysteine + H+ + Cobalt-precorrin 8 in the cytosol. S-adenosyl-L-methionine:cobalt-precorrin-7 C5-methyltransferase (EC 2.1.1.289), encoded by WP_019225033.1.
- Cobalt-precorrin 8 + 2 H+ <=> Cobyrinate in the cytosol. precorrin-8X methylmutase (EC 5.4.1.2, 5.4.99.60), encoded by WP_015044961.1.
- 2 H2O + 2 ATP + 2 L-Glutamine + Cobyrinate => 2 ADP + 2 Phosphate + 2 L-Glutamate + 2 H+ + Cob(II)yrinate diamide in the cytosol. cobyrinate:L-glutamine amido-ligase (ADP-forming) (EC 6.3.5.11), encoded by WP_068883435.1.
- Cobalt-precorrin 7 + S-Adenosyl-L-methionine => CO2 + S-Adenosyl-homocysteine + Cobalt-precorrin 8 in the cytosol. S-adenosyl-L-methionine:precorrin-7 C15-methyltransferase (C-12-decarboxylating) (EC 2.1.1.196), encoded by WP_019225033.1.
- NADPH + H+ + Cobalt-precorrin 6 <=> NADP + Cobalt-precorrin 6B in the cytosol. precorrin-6A reductase (EC 1.3.1.54), encoded by WP_019225039.1.
- H2O + Cobalt-precorrin 5 <=> Cobalt-precorrin 5B + Acetaldehyde in the cytosol. cobalt-precorrin 5A acylhydrolase (EC 3.7.1.12), encoded by WP_019225042.1.
- Siroheme + 2 H+ <=> Sirohydrochlorin + Fe2+ in the cytosol. S-Adenosyl-L-methionine:uroporphyrin-III C-methyltransferase (EC 4.99.1.4), encoded by WP_019225039.1.
- L-Threonine phosphate + H+ => CO2 + (R)-1-Aminopropan-2-yl phosphate in the cytosol. L-threonine-O-3-phosphate carboxy-lyase (EC 4.1.1.81), encoded by WP_019226065.1.
- Hydrogenobyrinate diamide + H2O + ATP + Co2+ => Cob(II)yrinate diamide + ADP + Phosphate + 2 H+ in the cytosol. hydrogenobyrinic-acid-a,c-diamide:cobalt cobalt-ligase (ADP-forming) (EC 6.6.1.2), encoded by WP_025205040.1.
- Cobinamide + ATP + H+ => Triphosphate + Adenosyl cobinamide in the cytosol. ATP:cobinamide Cobeta-adenosyltransferase (EC 2.5.1.17), encoded by WP_019226068.1 or WP_019226068.1.
- ATP + Cbl => Calomide + Triphosphate in the cytosol. ATP:cob(I)alamin Co-beta-adenosyltransferase (EC 2.5.1.17), encoded by WP_019226068.1.
- Dimethylbenzimidazole + Nicotinate ribonucleotide <=> H+ + Niacin + alpha-Ribazole 5'-phosphate in the cytosol. Nicotinate-nucleotide:dimethylbenzimidazole phospho-D-ribosyltransferase (EC 2.4.2.21), encoded by WP_015042707.1.
- alpha-Ribazole 5'-phosphate + H2O => alpha-Ribazole + Phosphate in the cytosol. alpha-ribazole 5-phosphate phosphatase (EC 3.1.3.73), encoded by WP_019226062.1.